KBase model GCF_000347595.1: Glycerolipid metabolism
Organism: Bibersteinia trehalosi USDA-ARS-USMARC-192
3 reactions and 4 genes.
The model file names no subsystems; reactions are grouped by the subsystem or pathway that their identifiers have in BiGG, VMH, KEGG or MetaCyc, so a group may be only a fragment of its pathway.

reaction | equation | compartment | EC | gene rule | PMID
rxn00615_c0: ATP:glycerol 3-phosphotransferase | ATP + Glycerol ⇌ ADP + H+ + Glycerol-3-phosphate | cytosol | 2.7.1.30 | WQG_RS08745 | -
rxn00763_c0: Glycerol:NAD+ oxidoreductase | NAD + Glycerol ⇌ NADH + H+ + D-Glyceraldehyde | cytosol | 1.1.1.-, 1.1.1.1, 1.1.1.21 | WQG_RS01185 and WQG_RS03070 | -
rxn01286_c0: D-Glyceraldehyde:NAD+ oxidoreductase | H2O + NAD + D-Glyceraldehyde → NADH + 2 H+ + Glycerate | cytosol | 1.2.1.3 | WQG_RS00535 | -

Genes: WQG_RS08745, WQG_RS01185, WQG_RS03070, WQG_RS00535